One subsystem of DP (cumbof/muODE), a genome-scale metabolic model of an organism or community that the file does not name: 20 reactions and 4 genes.

- H+ + Pyruvate + TPP -> CO2 + 2-Hydroxyethyl-ThPP in the cytosol. pyruvate:thiamin diphosphate acetaldehydetransferase (decarboxylating) (EC 2.2.1.6), encoded by DS996356_1_102.
- NAD + Ethanol <-> H+ + NADH + Acetaldehyde in the cytosol. Ethanol:NAD+ oxidoreductase (EC 1.1.1.1), encoded by DS996351_1_265 or DS996356_1_89.
- NAD + Glycerol <-> H+ + NADH + D-Glyceraldehyde in the cytosol. Glycerol:NAD+ oxidoreductase (EC 1.1.1.21), encoded by DS996351_1_265 or DS996356_1_89 or DS996359_1_473.
- NAD + Retinol <-> H+ + NADH + Retinal in the cytosol. Retinol:NAD+ oxidoreductase (EC 1.1.1.1), encoded by DS996351_1_265 or DS996356_1_89.
- NADH + Mevaldate -> NAD + Mevalonic acid in the cytosol. (R)-Mevalonate:NAD+ oxidoreductase (EC 1.1.1.1), encoded by DS996351_1_265 or DS996356_1_89.
- H+ + NADH + Propanal <-> NAD + Optal in the cytosol. Propane-1,3-diol:NAD+ 1-oxidoreductase (EC 1.1.1.1), encoded by DS996351_1_265 or DS996356_1_89.
- NAD + 2-phenylethanol <-> H+ + NADH + alpha-Tolualdehyde in the cytosol. Phenylethylalcohol:NAD+ oxidoreductase (EC 1.1.1.1), encoded by DS996351_1_265 or DS996356_1_89.
- NAD + Tyrosol <-> H+ + NADH + 4-Hydroxyphenylacetaldehyde in the cytosol. 4-Hydroxyphenylethanol:NAD+ oxidoreductase (EC 1.1.1.1), encoded by DS996351_1_265 or DS996356_1_89.
- NAD + 5beta-Cholestane-3alpha,7alpha,26-triol <-> H+ + NADH + 3alpha,7alpha-Dihydroxy-5beta-cholestan-26-al in the cytosol. rxn03282 (EC 1.1.1.1), encoded by DS996351_1_265 or DS996356_1_89.
- NAD + 3,4-Dihydroxyphenylethyleneglycol <-> H+ + NADH + 3,4-Dihydroxymandelaldehyde in the cytosol. 3,4-Dihydroxyphenylethyleneglycol:NAD+ oxidoreductase (EC 1.1.1.1), encoded by DS996351_1_265 or DS996356_1_89.
- NAD + Isoamyl alcohol <-> H+ + NADH + 3-Methylbutanal in the cytosol. 3-Methylbutanol:NAD(P) oxidoreductase (EC 1.1.1.1), encoded by DS996351_1_265 or DS996356_1_89.
- NAD + 1-Naphthalenemethanol <-> H+ + NADH + 1-Naphthaldehyde in the cytosol. 1-hydroxymethylnaphthalene:NAD+ oxidoreductase (EC 1.1.1.1), encoded by DS996351_1_265 or DS996356_1_89.
- NAD + (2-Naphthyl)methanol <-> H+ + NADH + 2-Naphthaldehyde in the cytosol. (2-naphthyl)methanol:NAD+ oxidoreductase (EC 1.1.1.1), encoded by DS996351_1_265 or DS996356_1_89.
- H+ + NADH + Chloral hydrate -> H2O + NAD + Trichloroethanol in the cytosol. Trichloroethanol:NAD+ oxidoreductase (EC 1.1.1.1), encoded by DS996351_1_265 or DS996356_1_89.
- H+ + NADH + Aldophosphamide <-> NAD + Alcophosphamide in the cytosol. alcophosphamide:NAD+ oxidoreductase (EC 1.1.1.1), encoded by DS996351_1_265 or DS996356_1_89.
- NAD + 2-Phenyl-1,3-propanediol monocarbamate <-> H+ + NADH + 3-Carbamoyl-2-phenylpropionaldehyde in the cytosol. 2-phenyl-1,3-propanediol monocarbamate:NAD+ oxidoreductase (EC 1.1.1.1), encoded by DS996351_1_265 or DS996356_1_89.
- NAD + 4-Hydroxy-5-phenyltetrahydro-1,3-oxazin-2-one <-> H+ + NADH + 5-Phenyl-1,3-oxazinane-2,4-dione in the cytosol. 4-hydroxy-5-phenyltetrahydro-1,3-oxazin-2-one:NAD+ oxidoreductase (EC 1.1.1.1), encoded by DS996351_1_265 or DS996356_1_89.
- H+ + 4MOP -> CO2 + 3-Methylbutanal in the cytosol. 4-Methyl-2-oxopentanoate decarboxylase (EC 4.1.1.72), no gene assigned.
- NAD + trans-3-Chloro-2-propene-1-ol <-> H+ + NADH + 3-Chloroallyl aldehyde in the cytosol. trans-3-Chloro-2-propene-1-ol:NAD+ oxidoreductase (EC 1.1.1.1), encoded by DS996351_1_265 or DS996356_1_89.
- NAD + cis-3-Chloro-2-propene-1-ol <-> H+ + NADH + cis-3-Chloroallyl aldehyde in the cytosol. cis-3-Chloro-2-propene-1-ol:NAD+ oxidoreductase (EC 1.1.1.1), encoded by DS996351_1_265 or DS996356_1_89.

Subsystem: pyruvate fermentation to ethanol II